One subsystem of AGORA2 Klebsiella oxytoca 10 5245, a genome-scale metabolic model of Klebsiella oxytoca 10 5245, version 2.01: 119 reactions and 19 genes (part 1 of 2).
Reactions are grouped by the subsystem they have in other AGORA2 strains.

1. 2-methylpropionyl-ACPmalonyl-[acyl-carrier-protein] C-acyltransferase (decarboxylating), EC 2.3.1.41
   2-methylpropionyl-ACP,isobutyryl-ACP + proton + Malonyl-[acyl-carrier protein] → 4-methyl-3-oxo-pentanoyl-ACP + acyl carrier protein + Carbon dioxide  (cytoplasm)
   Genes: HMPREF9689_RS20455 and (HMPREF9689_RS10230 or HMPREF9689_RS24970 or HMPREF9689_RS20435)
   MetaNetX MNXR47568

2. 4-methyl-3-oxo-pentanoyl-ACPNADP+ oxidoreductase, EC 1.1.1.100
   4-methyl-3-oxo-pentanoyl-ACP + proton + Nicotinamide adenine dinucleotide phosphate - reduced ⇌ 4-methyl-3-hydroxy-pentanoyl-ACP + Nicotinamide adenine dinucleotide phosphate  (cytoplasm)
   Genes: HMPREF9689_RS10245 or HMPREF9689_RS24990 or HMPREF9689_RS17240 or HMPREF9689_RS23715 or HMPREF9689_RS22445 or HMPREF9689_RS15975 or HMPREF9689_RS24030 or HMPREF9689_RS08985 or HMPREF9689_RS20445
   MetaNetX MNXR27684

3. acyl-[acyl-carrier-protein] synthetase  (n-C12:0), EC 6.2.1.20
   acyl carrier protein + ATP + laurate → AMP + Dodecanoyl-ACP (n-C12:0ACP) + Diphosphate  (cytoplasm)
   MetaNetX MNXR54932

4. 3-oxoacyl-[acyl-carrier-protein] synthase (n-C14:0), EC 2.3.1.41
   Dodecanoyl-ACP (n-C12:0ACP) + proton + Malonyl-[acyl-carrier protein] → 3-Oxotetradecanoyl-[acyl-carrier protein] + acyl carrier protein + Carbon dioxide  (cytoplasm)
   Genes: (HMPREF9689_RS20455 and (HMPREF9689_RS20435 or HMPREF9689_RS24970 or HMPREF9689_RS10230)) or HMPREF9689_RS12395
   MetaNetX MNXR81382

5. 3-oxoacyl-[acyl-carrier-protein] reductase (n-C14:0), EC 1.1.1.100
   3-Oxotetradecanoyl-[acyl-carrier protein] + proton + Nicotinamide adenine dinucleotide phosphate - reduced ⇌ (R)-3-Hydroxytetradecanoyl-[acyl-carrier protein] + Nicotinamide adenine dinucleotide phosphate  (cytoplasm)
   Genes: HMPREF9689_RS10245 or HMPREF9689_RS24990 or HMPREF9689_RS17240 or HMPREF9689_RS23715 or HMPREF9689_RS22445 or HMPREF9689_RS15975 or HMPREF9689_RS24030 or HMPREF9689_RS08985 or HMPREF9689_RS20445
   MetaNetX MNXR68185

6. 3-methylbutanoyl-ACPmalonyl-[acyl-carrier-protein] C-acyltransferase (decarboxylating), EC 2.3.1.41
   3-methylbutanoyl-ACP,isovaleryl-ACP + proton + Malonyl-[acyl-carrier protein] → 5-methyl-3-oxo-hexanoyl-ACP + acyl carrier protein + Carbon dioxide  (cytoplasm)
   Genes: HMPREF9689_RS20455 and (HMPREF9689_RS10230 or HMPREF9689_RS24970 or HMPREF9689_RS20435)
   MetaNetX MNXR47561

7. 5-methyl-3-oxo-hexanoyl-ACPNADP+ oxidoreductase, EC 1.1.1.100
   5-methyl-3-oxo-hexanoyl-ACP + proton + Nicotinamide adenine dinucleotide phosphate - reduced ⇌ 5-methyl-3-hydroxy-hexanoyl-ACP + Nicotinamide adenine dinucleotide phosphate  (cytoplasm)
   Genes: HMPREF9689_RS08985 or HMPREF9689_RS24030 or HMPREF9689_RS15975 or HMPREF9689_RS20445 or HMPREF9689_RS24990 or HMPREF9689_RS10245 or HMPREF9689_RS22445 or HMPREF9689_RS23715 or HMPREF9689_RS17240
   MetaNetX MNXR27659

8. 5-methyl-3-hydroxy-hexanoyl-ACP hydro-lyase, EC 4.2.1.59
   5-methyl-3-hydroxy-hexanoyl-ACP → 5-methyl-trans-hex-2-enoyl-ACP + Water  (cytoplasm)
   MetaNetX MNXR27660

9. 5-methyl-trans-hex-2-enoyl-ACPNAD+ oxidoreductase (A-specific), EC 1.3.1.9
   5-methyl-trans-hex-2-enoyl-ACP + proton + Nicotinamide adenine dinucleotide - reduced → 5-methyl-hexanoyl-ACP + Nicotinamide adenine dinucleotide  (cytoplasm)
   Genes: HMPREF9689_RS19525
   MetaNetX MNXR27713

10. 5-methyl-hexanoyl-ACPmalonyl-[acyl-carrier-protein] C-acyltransferase (decarboxylating), EC 2.3.1.41
   5-methyl-hexanoyl-ACP + proton + Malonyl-[acyl-carrier protein] → 7-methyl-3-oxo-octanoyl-ACP + acyl carrier protein + Carbon dioxide  (cytoplasm)
   Genes: HMPREF9689_RS20455 and (HMPREF9689_RS10230 or HMPREF9689_RS24970 or HMPREF9689_RS20435)
   MetaNetX MNXR47562

11. 7-methyl-3-oxo-octanoyl-ACPNADP+ oxidoreductase, EC 1.1.1.100
   7-methyl-3-oxo-octanoyl-ACP + proton + Nicotinamide adenine dinucleotide phosphate - reduced ⇌ 7-methyl-3-hydroxy-octanoyl-ACP + Nicotinamide adenine dinucleotide phosphate  (cytoplasm)
   Genes: HMPREF9689_RS08985 or HMPREF9689_RS24030 or HMPREF9689_RS15975 or HMPREF9689_RS20445 or HMPREF9689_RS24990 or HMPREF9689_RS10245 or HMPREF9689_RS22445 or HMPREF9689_RS23715 or HMPREF9689_RS17240
   MetaNetX MNXR27663

12. 7-methyl-3-hydroxy-octanoyl-ACP hydro-lyase, EC 4.2.1.59
   7-methyl-3-hydroxy-octanoyl-ACP → 7-methyl-trans-oct-2-enoyl-ACP + Water  (cytoplasm)
   MetaNetX MNXR27664

13. 7-methyl-trans-oct-2-enoyl-ACPNAD+ oxidoreductase (A-specific), EC 1.3.1.9
   7-methyl-trans-oct-2-enoyl-ACP + proton + Nicotinamide adenine dinucleotide - reduced → 7-methyl-octanoyl-ACP + Nicotinamide adenine dinucleotide  (cytoplasm)
   Genes: HMPREF9689_RS19525
   MetaNetX MNXR27714

14. 7-methyl-octanoyl-ACPmalonyl-[acyl-carrier-protein] C-acyltransferase (decarboxylating), EC 2.3.1.41
   7-methyl-octanoyl-ACP + proton + Malonyl-[acyl-carrier protein] → 9-methyl-3-oxo-decanoyl-ACP + acyl carrier protein + Carbon dioxide  (cytoplasm)
   Genes: (HMPREF9689_RS24970 or HMPREF9689_RS10230 or HMPREF9689_RS20435) and HMPREF9689_RS20455
   MetaNetX MNXR47563

15. 9-methyl-3-oxo-decanoyl-ACPNADP+ oxidoreductase, EC 1.1.1.100
   9-methyl-3-oxo-decanoyl-ACP + proton + Nicotinamide adenine dinucleotide phosphate - reduced ⇌ 9-methyl-3-hydroxy-decanoyl-ACP + Nicotinamide adenine dinucleotide phosphate  (cytoplasm)
   Genes: HMPREF9689_RS24030 or HMPREF9689_RS08985 or HMPREF9689_RS15975 or HMPREF9689_RS20445 or HMPREF9689_RS24990 or HMPREF9689_RS10245 or HMPREF9689_RS23715 or HMPREF9689_RS22445 or HMPREF9689_RS17240
   MetaNetX MNXR27667

16. 9-methyl-3-hydroxy-decanoyl-ACP hydro-lyase, EC 4.2.1.59
   9-methyl-3-hydroxy-decanoyl-ACP → 9-methyl-trans-dec-2-enoyl-ACP + Water  (cytoplasm)
   MetaNetX MNXR27668

17. 9-methyl-trans-dec-2-enoyl-ACPNAD+ oxidoreductase (A-specific), EC 1.3.1.9
   9-methyl-trans-dec-2-enoyl-ACP + proton + Nicotinamide adenine dinucleotide - reduced → 9-methyl-decanoyl-ACP + Nicotinamide adenine dinucleotide  (cytoplasm)
   Genes: HMPREF9689_RS19525
   MetaNetX MNXR27715

18. 9-methyl-decanoyl-ACPmalonyl-[acyl-carrier-protein] C-acyltransferase (decarboxylating), EC 2.3.1.41
   9-methyl-decanoyl-ACP + proton + Malonyl-[acyl-carrier protein] → 11-methyl-3-oxo-dodecanoyl-ACP + acyl carrier protein + Carbon dioxide  (cytoplasm)
   Genes: (HMPREF9689_RS24970 or HMPREF9689_RS10230 or HMPREF9689_RS20435) and HMPREF9689_RS20455
   MetaNetX MNXR47564

19. 11-methyl-3-oxo-dodecanoyl-ACPNADP+ oxidoreductase, EC 1.1.1.100
   11-methyl-3-oxo-dodecanoyl-ACP + proton + Nicotinamide adenine dinucleotide phosphate - reduced ⇌ 11-methyl-3-hydroxy-dodecanoyl-ACP + Nicotinamide adenine dinucleotide phosphate  (cytoplasm)
   Genes: HMPREF9689_RS15975 or HMPREF9689_RS24030 or HMPREF9689_RS08985 or HMPREF9689_RS20445 or HMPREF9689_RS10245 or HMPREF9689_RS24990 or HMPREF9689_RS17240 or HMPREF9689_RS23715 or HMPREF9689_RS22445
   MetaNetX MNXR27671

20. 11-methyl-3-hydroxy-dodecanoyl-ACP hydro-lyase, EC 4.2.1.59
   11-methyl-3-hydroxy-dodecanoyl-ACP → 11-methyl-trans-dodec-2-enoyl-ACP + Water  (cytoplasm)
   MetaNetX MNXR27672

21. 11-methyl-trans-dodec-2-enoyl-ACPNAD+ oxidoreductase (A-specific), EC 1.3.1.9
   11-methyl-trans-dodec-2-enoyl-ACP + proton + Nicotinamide adenine dinucleotide - reduced → 11-methyl-dodecanoyl-ACP + Nicotinamide adenine dinucleotide  (cytoplasm)
   Genes: HMPREF9689_RS19525
   MetaNetX MNXR27716

22. 11-methyl-dodecanoyl-ACPmalonyl-[acyl-carrier-protein] C-acyltransferase (decarboxylating), EC 2.3.1.41
   11-methyl-dodecanoyl-ACP + proton + Malonyl-[acyl-carrier protein] → 13-methyl-3-oxo-tetra-decanoyl-ACP + acyl carrier protein + Carbon dioxide  (cytoplasm)
   Genes: HMPREF9689_RS20455 and (HMPREF9689_RS20435 or HMPREF9689_RS24970 or HMPREF9689_RS10230)
   MetaNetX MNXR47565

23. 13-methyl-3-oxo-tetra-decanoyl-ACPNADP+ oxidoreductase, EC 1.1.1.100
   13-methyl-3-oxo-tetra-decanoyl-ACP + proton + Nicotinamide adenine dinucleotide phosphate - reduced ⇌ 13-methyl-3-hydroxy-tetra-decanoyl-ACP + Nicotinamide adenine dinucleotide phosphate  (cytoplasm)
   Genes: HMPREF9689_RS23715 or HMPREF9689_RS22445 or HMPREF9689_RS17240 or HMPREF9689_RS24990 or HMPREF9689_RS10245 or HMPREF9689_RS20445 or HMPREF9689_RS24030 or HMPREF9689_RS08985 or HMPREF9689_RS15975
   MetaNetX MNXR27675

24. 13-methyl-3-hydroxy-tetra-decanoyl-ACP hydro-lyase, EC 4.2.1.59
   13-methyl-3-hydroxy-tetra-decanoyl-ACP → 13-methyl-trans-tetra-dec-2-enoyl-ACP + Water  (cytoplasm)
   MetaNetX MNXR27676

25. 13-methyl-trans-tetra-dec-2-enoyl-ACPNAD+ oxidoreductase (A-specific), EC 1.3.1.9
   13-methyl-trans-tetra-dec-2-enoyl-ACP + proton + Nicotinamide adenine dinucleotide - reduced → 13-methyl-tetra-decanoyl-ACP + Nicotinamide adenine dinucleotide  (cytoplasm)
   Genes: HMPREF9689_RS19525
   MetaNetX MNXR27717

26. 13-methyl-tetra-decanoyl-ACPmalonyl-[acyl-carrier-protein] C-acyltransferase (decarboxylating), EC 2.3.1.41
   13-methyl-tetra-decanoyl-ACP + proton + Malonyl-[acyl-carrier protein] → 15-methyl-3-oxo-hexa-decanoyl-ACP + acyl carrier protein + Carbon dioxide  (cytoplasm)
   Genes: HMPREF9689_RS20455 and (HMPREF9689_RS20435 or HMPREF9689_RS10230 or HMPREF9689_RS24970)
   MetaNetX MNXR47566

27. 15-methyl-3-oxo-hexa-decanoyl-ACPNADP+ oxidoreductase, EC 1.1.1.100
   15-methyl-3-oxo-hexa-decanoyl-ACP + proton + Nicotinamide adenine dinucleotide phosphate - reduced ⇌ 15-methyl-3-hydroxy-hexa-decanoyl-ACP + Nicotinamide adenine dinucleotide phosphate  (cytoplasm)
   Genes: HMPREF9689_RS20445 or HMPREF9689_RS08985 or HMPREF9689_RS24030 or HMPREF9689_RS15975 or HMPREF9689_RS22445 or HMPREF9689_RS23715 or HMPREF9689_RS17240 or HMPREF9689_RS24990 or HMPREF9689_RS10245
   MetaNetX MNXR27679

28. 15-methyl-3-hydroxy-hexa-decanoyl-ACP hydro-lyase, EC 4.2.1.59
   15-methyl-3-hydroxy-hexa-decanoyl-ACP → 15-methyl-trans-hexa-dec-2-enoyl-ACP + Water  (cytoplasm)
   MetaNetX MNXR27680

29. 15-methyl-trans-hexa-dec-2-enoyl-ACPNAD+ oxidoreductase (A-specific), EC 1.3.1.9
   15-methyl-trans-hexa-dec-2-enoyl-ACP + proton + Nicotinamide adenine dinucleotide - reduced → 15-methyl-hexa-decanoyl-ACP + Nicotinamide adenine dinucleotide  (cytoplasm)
   Genes: HMPREF9689_RS19525
   MetaNetX MNXR27718

30. 4-methyl-3-oxo-hexanoyl-ACPmalonyl-[acyl-carrier-protein] C-acyltransferase (decarboxylating), EC 2.3.1.41
   2-methylbutanoyl-ACP,2-methylbutyryl-ACP + proton + Malonyl-[acyl-carrier protein] → 4-methyl-3-oxo-hexanoyl-ACP + acyl carrier protein + Carbon dioxide  (cytoplasm)
   Genes: (HMPREF9689_RS24970 or HMPREF9689_RS10230 or HMPREF9689_RS20435) and HMPREF9689_RS20455
   MetaNetX MNXR47554

31. 4-methyl-3-oxo-hexanoyl-ACPNADP+ oxidoreductase, EC 1.1.1.100
   4-methyl-3-oxo-hexanoyl-ACP + proton + Nicotinamide adenine dinucleotide phosphate - reduced ⇌ 4-methyl-3-hydroxy-hexanoyl-ACP + Nicotinamide adenine dinucleotide phosphate  (cytoplasm)
   Genes: HMPREF9689_RS17240 or HMPREF9689_RS23715 or HMPREF9689_RS22445 or HMPREF9689_RS10245 or HMPREF9689_RS24990 or HMPREF9689_RS20445 or HMPREF9689_RS15975 or HMPREF9689_RS24030 or HMPREF9689_RS08985
   MetaNetX MNXR27634

32. 4-methyl-3-hydroxy-hexanoyl-ACP hydro-lyase, EC 4.2.1.59
   4-methyl-3-hydroxy-hexanoyl-ACP → 4-methyl-trans-hex-2-enoyl-ACP + Water  (cytoplasm)
   MetaNetX MNXR27635

33. 4-methyl-trans-hex-2-enoyl-ACPNAD+ oxidoreductase (A-specific), EC 1.3.1.9
   4-methyl-trans-hex-2-enoyl-ACP + proton + Nicotinamide adenine dinucleotide - reduced → 4-methyl-hexanoyl-ACP + Nicotinamide adenine dinucleotide  (cytoplasm)
   Genes: HMPREF9689_RS19525
   MetaNetX MNXR27707

34. 4-methyl-hexanoyl-ACPmalonyl-[acyl-carrier-protein] C-acyltransferase (decarboxylating), EC 2.3.1.41
   4-methyl-hexanoyl-ACP + proton + Malonyl-[acyl-carrier protein] → 6-methyl-3-oxo-octanoyl-ACP + acyl carrier protein + Carbon dioxide  (cytoplasm)
   Genes: (HMPREF9689_RS24970 or HMPREF9689_RS10230 or HMPREF9689_RS20435) and HMPREF9689_RS20455
   MetaNetX MNXR47555

35. 6-methyl-3-oxo-octanoyl-ACPNADP+ oxidoreductase, EC 1.1.1.100
   6-methyl-3-oxo-octanoyl-ACP + proton + Nicotinamide adenine dinucleotide phosphate - reduced ⇌ 6-methyl-3-hydroxy-octanoyl-ACP + Nicotinamide adenine dinucleotide phosphate  (cytoplasm)
   Genes: HMPREF9689_RS08985 or HMPREF9689_RS24030 or HMPREF9689_RS15975 or HMPREF9689_RS20445 or HMPREF9689_RS24990 or HMPREF9689_RS10245 or HMPREF9689_RS22445 or HMPREF9689_RS23715 or HMPREF9689_RS17240
   MetaNetX MNXR27638

36. 6-methyl-3-hydroxy-octanoyl-ACP hydro-lyase, EC 4.2.1.59
   6-methyl-3-hydroxy-octanoyl-ACP → 6-methyl-trans-oct-2-enoyl-ACP + Water  (cytoplasm)
   MetaNetX MNXR27639

37. 6-methyl-trans-oct-2-enoyl-ACPNAD+ oxidoreductase (A-specific), EC 1.3.1.9
   6-methyl-trans-oct-2-enoyl-ACP + proton + Nicotinamide adenine dinucleotide - reduced → 6-methyl-octanoyl-ACP + Nicotinamide adenine dinucleotide  (cytoplasm)
   Genes: HMPREF9689_RS19525
   MetaNetX MNXR27708

38. 6-methyl-octanoyl-ACPmalonyl-[acyl-carrier-protein] C-acyltransferase (decarboxylating), EC 2.3.1.41
   6-methyl-octanoyl-ACP + proton + Malonyl-[acyl-carrier protein] → 8-methyl-3-oxo-decanoyl-ACP + acyl carrier protein + Carbon dioxide  (cytoplasm)
   Genes: (HMPREF9689_RS20435 or HMPREF9689_RS24970 or HMPREF9689_RS10230) and HMPREF9689_RS20455
   MetaNetX MNXR47556

39. 8-methyl-3-oxo-decanoyl-ACPNADP+ oxidoreductase, EC 1.1.1.100
   8-methyl-3-oxo-decanoyl-ACP + proton + Nicotinamide adenine dinucleotide phosphate - reduced ⇌ 8-methyl-3-hydroxy-decanoyl-ACP + Nicotinamide adenine dinucleotide phosphate  (cytoplasm)
   Genes: HMPREF9689_RS17240 or HMPREF9689_RS22445 or HMPREF9689_RS23715 or HMPREF9689_RS10245 or HMPREF9689_RS24990 or HMPREF9689_RS20445 or HMPREF9689_RS15975 or HMPREF9689_RS08985 or HMPREF9689_RS24030
   MetaNetX MNXR27642

40. 8-methyl-3-hydroxy-decanoyl-ACP hydro-lyase, EC 4.2.1.59
   8-methyl-3-hydroxy-decanoyl-ACP → 8-methyl-trans-dec-2-enoyl-ACP + Water  (cytoplasm)
   MetaNetX MNXR27643

41. 8-methyl-trans-dec-2-enoyl-ACPNAD+ oxidoreductase (A-specific), EC 1.3.1.9
   8-methyl-trans-dec-2-enoyl-ACP + proton + Nicotinamide adenine dinucleotide - reduced → 8-methyl-decanoyl-ACP + Nicotinamide adenine dinucleotide  (cytoplasm)
   Genes: HMPREF9689_RS19525
   MetaNetX MNXR27709

42. 8-methyl-decanoyl-ACPmalonyl-[acyl-carrier-protein] C-acyltransferase (decarboxylating), EC 2.3.1.41
   8-methyl-decanoyl-ACP + proton + Malonyl-[acyl-carrier protein] → 10-methyl-3-oxo-dodecanoyl-ACP + acyl carrier protein + Carbon dioxide  (cytoplasm)
   Genes: HMPREF9689_RS20455 and (HMPREF9689_RS10230 or HMPREF9689_RS24970 or HMPREF9689_RS20435)
   MetaNetX MNXR47557

43. 10-methyl-3-oxo-dodecanoyl-ACPNADP+ oxidoreductase, EC 1.1.1.100
   10-methyl-3-oxo-dodecanoyl-ACP + proton + Nicotinamide adenine dinucleotide phosphate - reduced ⇌ 10-methyl-3-hydroxy-dodecanoyl-ACP + Nicotinamide adenine dinucleotide phosphate  (cytoplasm)
   Genes: HMPREF9689_RS10245 or HMPREF9689_RS24990 or HMPREF9689_RS17240 or HMPREF9689_RS22445 or HMPREF9689_RS23715 or HMPREF9689_RS15975 or HMPREF9689_RS08985 or HMPREF9689_RS24030 or HMPREF9689_RS20445
   MetaNetX MNXR27646

44. 10-methyl-3-hydroxy-dodecanoyl-ACP hydro-lyase, EC 4.2.1.59
   10-methyl-3-hydroxy-dodecanoyl-ACP → 10-methyl-trans-dodec-2-enoyl-ACP + Water  (cytoplasm)
   MetaNetX MNXR27647

45. 10-methyl-trans-dodec-2-enoyl-ACPNAD+ oxidoreductase (A-specific), EC 1.3.1.9
   10-methyl-trans-dodec-2-enoyl-ACP + proton + Nicotinamide adenine dinucleotide - reduced → 10-methyl-dodecanoyl-ACP + Nicotinamide adenine dinucleotide  (cytoplasm)
   Genes: HMPREF9689_RS19525
   MetaNetX MNXR27710

46. 10-methyl-dodecanoyl-ACPmalonyl-[acyl-carrier-protein] C-acyltransferase (decarboxylating), EC 2.3.1.41
   10-methyl-dodecanoyl-ACP + proton + Malonyl-[acyl-carrier protein] → 12-methyl-3-oxo-tetra-decanoyl-ACP + acyl carrier protein + Carbon dioxide  (cytoplasm)
   Genes: HMPREF9689_RS20455 and (HMPREF9689_RS20435 or HMPREF9689_RS10230 or HMPREF9689_RS24970)
   MetaNetX MNXR47558

47. 12-methyl-3-oxo-tetra-decanoyl-ACPNADP+ oxidoreductase, EC 1.1.1.100
   12-methyl-3-oxo-tetra-decanoyl-ACP + proton + Nicotinamide adenine dinucleotide phosphate - reduced ⇌ 12-methyl-3-hydroxy-tetra-decanoyl-ACP + Nicotinamide adenine dinucleotide phosphate  (cytoplasm)
   Genes: HMPREF9689_RS20445 or HMPREF9689_RS24030 or HMPREF9689_RS08985 or HMPREF9689_RS15975 or HMPREF9689_RS23715 or HMPREF9689_RS22445 or HMPREF9689_RS17240 or HMPREF9689_RS24990 or HMPREF9689_RS10245
   MetaNetX MNXR27650

48. 12-methyl-3-hydroxy-tetra-decanoyl-ACP hydro-lyase, EC 4.2.1.59
   12-methyl-3-hydroxy-tetra-decanoyl-ACP → 12-methyl-trans-tetra-dec-2-enoyl-ACP + Water  (cytoplasm)
   MetaNetX MNXR27651

49. 12-methyl-trans-tetra-dec-2-enoyl-ACPNAD+ oxidoreductase (A-specific), EC 1.3.1.9
   12-methyl-trans-tetra-dec-2-enoyl-ACP + proton + Nicotinamide adenine dinucleotide - reduced → 12-methyl-tetra-decanoyl-ACP + Nicotinamide adenine dinucleotide  (cytoplasm)
   Genes: HMPREF9689_RS19525
   MetaNetX MNXR27711

50. 12-methyl-tetra-decanoyl-ACPmalonyl-[acyl-carrier-protein] C-acyltransferase (decarboxylating), EC 2.3.1.41
   12-methyl-tetra-decanoyl-ACP + proton + Malonyl-[acyl-carrier protein] → 14-methyl-3-oxo-hexa-decanoyl-ACP + acyl carrier protein + Carbon dioxide  (cytoplasm)
   Genes: (HMPREF9689_RS20435 or HMPREF9689_RS10230 or HMPREF9689_RS24970) and HMPREF9689_RS20455
   MetaNetX MNXR47559

51. 14-methyl-3-oxo-hexa-decanoyl-ACPNADP+ oxidoreductase, EC 1.1.1.100
   14-methyl-3-oxo-hexa-decanoyl-ACP + proton + Nicotinamide adenine dinucleotide phosphate - reduced ⇌ 14-methyl-3-hydroxy-hexa-decanoyl-ACP + Nicotinamide adenine dinucleotide phosphate  (cytoplasm)
   Genes: HMPREF9689_RS20445 or HMPREF9689_RS24030 or HMPREF9689_RS08985 or HMPREF9689_RS15975 or HMPREF9689_RS23715 or HMPREF9689_RS22445 or HMPREF9689_RS17240 or HMPREF9689_RS24990 or HMPREF9689_RS10245
   MetaNetX MNXR27654

52. 14-methyl-3-hydroxy-hexa-decanoyl-ACP hydro-lyase, EC 4.2.1.59
   14-methyl-3-hydroxy-hexa-decanoyl-ACP → 14-methyl-trans-hexa-dec-2-enoyl-ACP + Water  (cytoplasm)
   MetaNetX MNXR27655

53. 14-methyl-trans-hexa-dec-2-enoyl-ACPNAD+ oxidoreductase (A-specific), EC 1.3.1.9
   14-methyl-trans-hexa-dec-2-enoyl-ACP + proton + Nicotinamide adenine dinucleotide - reduced → 14-methyl-hexa-decanoyl-ACP + Nicotinamide adenine dinucleotide  (cytoplasm)
   Genes: HMPREF9689_RS19525
   MetaNetX MNXR27712

54. enoyl-[acyl-carrier-protein] reductase (NADH) (n-C10:0), EC 1.3.1.9
   proton + Nicotinamide adenine dinucleotide - reduced + trans-Dec-2-enoyl-[acyl-carrier protein] → Decanoyl-ACP (n-C10:0ACP) + Nicotinamide adenine dinucleotide  (cytoplasm)
   Genes: HMPREF9689_RS19525
   MetaNetX MNXR68768

55. 3-oxoacyl-[acyl-carrier-protein] synthase (n-C12:0), EC 2.3.1.41
   Decanoyl-ACP (n-C10:0ACP) + proton + Malonyl-[acyl-carrier protein] → 3-Oxododecanoyl-[acyl-carrier protein] + acyl carrier protein + Carbon dioxide  (cytoplasm)
   Genes: (HMPREF9689_RS20455 and (HMPREF9689_RS24970 or HMPREF9689_RS10230 or HMPREF9689_RS20435)) or HMPREF9689_RS12395
   MetaNetX MNXR81381

56. 3-oxoacyl-[acyl-carrier-protein] reductase (n-C12:0), EC 1.1.1.100
   3-Oxododecanoyl-[acyl-carrier protein] + proton + Nicotinamide adenine dinucleotide phosphate - reduced ⇌ (R)-3-Hydroxydodecanoyl-[acyl-carrier protein] + Nicotinamide adenine dinucleotide phosphate  (cytoplasm)
   Genes: HMPREF9689_RS20445 or HMPREF9689_RS08985 or HMPREF9689_RS24030 or HMPREF9689_RS15975 or HMPREF9689_RS22445 or HMPREF9689_RS23715 or HMPREF9689_RS17240 or HMPREF9689_RS24990 or HMPREF9689_RS10245
   MetaNetX MNXR68184

57. 10-methyl-trans-undec-2-enoyl-ACPNAD+ oxidoreductase (A-specific), EC 1.3.1.9
   10-methyl-trans-undec-2-enoyl-ACP + proton + Nicotinamide adenine dinucleotide - reduced → 10-methyl-undecanoyl-ACP + Nicotinamide adenine dinucleotide  (cytoplasm)
   Genes: HMPREF9689_RS19525
   MetaNetX MNXR27722

58. 10-methyl-undecanoyl-ACPmalonyl-[acyl-carrier-protein] C-acyltransferase (decarboxylating), EC 2.3.1.41
   10-methyl-undecanoyl-ACP + proton + Malonyl-[acyl-carrier protein] → 12-methyl-3-oxo-tridecanoyl-ACP + acyl carrier protein + Carbon dioxide  (cytoplasm)
   Genes: (HMPREF9689_RS20435 or HMPREF9689_RS10230 or HMPREF9689_RS24970) and HMPREF9689_RS20455
   MetaNetX MNXR47572

Subsystem: Fatty acid synthesis